blankName (saracardoso/Metabolic_Models): Glycine, serine and threonine metabolism
Organism: Homo sapiens
63 reactions and 50 genes.

- ATP + glycerate → 3-phospho-D-glycerate + ADP + H+ in the cytosol. MAR00457 (EC 2.7.1.31), encoded by GLYCTK. PMID 16753811, 216417, 2537226, 6252205. Rhea 23517, 23516; KEGG R01514; MetaNetX MNXR100328. Closed in the default model.
- 3-phospho-D-glycerate + NAD+ → 3-phosphonooxypyruvate + H+ + NADH in the cytosol. MAR03839 (EC 1.1.1.95), encoded by PHGDH or UBAC2. PMID 14645240. KEGG R01513; MetaNetX MNXR102527. Closed in the default model.
- 3-phosphonooxypyruvate + glutamate → 3-phosphoserine + AKG in the cytosol. MAR03841 (EC 2.6.1.52), encoded by PSAT1. PMID 12633500, 6089514. KEGG R04173; MetaNetX MNXR103225. Closed in the default model.
- 3-phosphoserine + H2O → Pi + serine in the cytosol. MAR03843 (EC 3.1.3.3), encoded by VPS29 or PSPH. PMID 4307821. KEGG R00582; MetaNetX MNXR103260. Closed in the default model.
- serine + THF → 5,10-methylene-THF + glycine + H2O in the cytosol. MAR03845 (EC 2.1.2.1), encoded by SHMT1. PMID 10762066, 6821365, 8505317. Rhea 15484, 15481; KEGG R00945; MetaNetX MNXR100142. Closed in the default model.
- glycine + SAM → H+ + SAH + sarcosine in the cytosol. MAR03901 (EC 2.1.1.20), encoded by GNMT. PMID 9597750. Rhea 19938, 19937; KEGG R00367; MetaNetX MNXR100391.
- formaldehyde + H+ + NADPH + sarcosine ⇌ dimethylglycine + H2O + NADP+ in the cytosol. MAR04700 (EC 1.5.8.4), encoded by PDPR or DMGDH. KEGG R01565; MetaNetX MNXR107055.
- arginine + glycine ⇌ guanidinoacetate + ornithine in the cytosol. MAR04582 (EC 2.1.4.1), encoded by GATM. PMID 15465786, 9148748. KEGG R00565; MetaNetX MNXR106585.
- glycine + hexanoyl-CoA → CoA + H+ + Hexanoyl-Glycine in the cytosol. Formation of Hexanoyl-Glycine (EC 2.3.1.13), encoded by GLYAT. PMID 500826, 8283379, 22133302, 8725270. Closed in the default model.
- glycine + Suberyl Coenzyme A → CoA + H+ + Suberyl-Glycine in the cytosol. Formation of Suberyl-Glycine (EC 2.3.1.13), encoded by GLYAT. PMID 2775902, 947635. Closed in the default model.
- serine → H+ + NH3 + pyruvate in the cytosol. MAR03883 (EC 4.3.1.17, 4.3.1.19), encoded by SDS or SDSL or SRR. PMID 4433562. KEGG R00220; MetaNetX MNXR104339. Closed in the default model.
- pyruvate + serine → alanine + hydroxypyruvate in the cytosol. MAR04198 (EC 2.6.1.51), encoded by AGXT. PMID 10347152, 6469715. KEGG R00585; MetaNetX MNXR104504.
- serine → dehydroalanine + H2O in the cytosol. MAR04200 (EC 4.3.1.17, 4.3.1.19), encoded by SDS or SDSL or SRR. PMID 4433562. KEGG R00590; MetaNetX MNXR104344. Closed in the default model.
- dehydroalanine + H2O → H+ + NH3 + pyruvate in the cytosol. MAR03974 (EC 4.3.1.17, 4.3.1.19), encoded by SDS or SDSL or SRR. PMID 15618015, 4156834. KEGG R08698; MetaNetX MNXR94778. Closed in the default model.
- ATP + glycerate → 3-phospho-D-glycerate + ADP + H+ in the mitochondria. MAR00460 (EC 2.7.1.31), encoded by GLYCTK. PMID 16753811, 216417, 2537226, 6252205. Rhea 23517, 23516; KEGG R01514; MetaNetX MNXR100328. Closed in the default model.
- CoA + H+ + isobutyrylglycine → glycine + isobutyryl-CoA in the mitochondria. MAR03750 (EC 2.3.1.13), encoded by GLYAT or GLYATL2 or GLYATL1. PMID 3707752. MetaNetX MNXR103672. Closed in the default model.
- CoA + H+ + isovalerylglycine ⇌ glycine + isovaleryl-CoA in the mitochondria. MAR03771 (EC 2.3.1.13), encoded by GLYAT or GLYATL2 or GLYATL1. PMID 3707752. MetaNetX MNXR103670.
- 2-methylbutyryl-CoA + glycine → 2-methylbutyrylglycine + CoA + H+ in the mitochondria. MAR03782 (EC 2.3.1.13), encoded by GLYAT or GLYATL2 or GLYATL1. PMID 3707752. MetaNetX MNXR103671. Closed in the default model.
- CoA + L-2-amino-3-oxobutanoic acid ⇌ acetyl-CoA + glycine in the mitochondria. MAR03847 (EC 2.3.1.29), encoded by GCAT. Rhea 20739, 20736; KEGG R00371; MetaNetX MNXR100313.
- acetyl-CoA + glycine → CoA + H+ + Acetyl-Glycine in the mitochondria. Acetylation of Glycine, no gene assigned. PMID 24816252.
- acetyl-CoA + threonine → CoA + H+ + Acetyl-Threonine in the mitochondria. Acetylation of Threonine, no gene assigned. PMID 24816252. Closed in the default model.
- acetyl-CoA + homoserine → CoA + H+ + Acetylhomoserine in the mitochondria. Acetylation of Homoserine, no gene assigned. PMID 24816252. Closed in the default model.
- glycine + H+ + succinyl-CoA → 5-aminolevulinate + CO2 + CoA in the mitochondria. MAR04742 (EC 2.3.1.37), encoded by ALAS1 or ALAS2 or CPNE7. PMID 7592562. Rhea 12922, 12921; KEGG R00830; MetaNetX MNXR95695.
- 5,10-methylene-THF + glycine + H2O ⇌ serine + THF in the mitochondria. MAR04792 (EC 2.1.2.1), encoded by SHMT2. PMID 10762066, 6821365, 8505317. Rhea 15484, 15481; KEGG R00945; MetaNetX MNXR100142.
- S-aminomethyldihydrolipoamide + THF → 5,10-methylene-THF + dihydrolipoamide + H+ + NH3 in the mitochondria. MAR08434 (EC 1.8.1.4, 2.1.2.10), encoded by DLD and GCSH and AMT and GLDC. MetaNetX MNXR100067.
- H+ + lipoamide + NADH ⇌ dihydrolipoamide + NAD+ in the mitochondria. MAR06409 (EC 1.8.1.4, 2.1.2.10), encoded by DLD and GCSH and AMT and GLDC. PMID 2643922. KEGG R01698; MetaNetX MNXR100066.
- S-aminomethyldihydrolipoylprotein + THF → 5,10-methylene-THF + dihydrolipoylprotein + H+ + NH3 in the mitochondria. MAR08436 (EC 1.8.1.4, 2.1.2.10), encoded by DLD and GCSH and AMT and GLDC. KEGG R04125; MetaNetX MNXR100068, MNXR100070.
- H+ + lipoylprotein + NADH ⇌ dihydrolipoylprotein + NAD+ in the mitochondria. MAR08437 (EC 1.8.1.4, 2.1.2.10), encoded by DLD and GCSH and AMT and GLDC. KEGG R03815; MetaNetX MNXR100069, MNXR100071.
- glycine + H+ + lipoamide → CO2 + S-aminomethyldihydrolipoamide in the mitochondria. MAR08433 (EC 1.8.1.4, 2.1.2.10), encoded by DLD and GCSH and AMT and GLDC. MetaNetX MNXR100066.
- glycine + H+ + lipoylprotein → CO2 + S-aminomethyldihydrolipoylprotein in the mitochondria. MAR08435 (EC 1.4.4.2), encoded by DLD and GCSH and AMT and GLDC. KEGG R03425; MetaNetX MNXR100067, MNXR100069.
- glycine + propanoyl-CoA → CoA + H+ + Propionyl-Glycine in the mitochondria. Formation of Propionyl-Glycine (EC 2.3.1.13), encoded by GLYAT. Closed in the default model.
- glycine + tiglyl-CoA → CoA + H+ + Tiglyl Glycine in the mitochondria. Formation of Tiglylglycine (EC 2.3.1.13), encoded by GLYAT. Closed in the default model.
- FADH2 + methacrylyl-CoA → FAD + isobutyryl-CoA in the mitochondria. MAR03752 (EC 1.3.8.5), encoded by ACADSB. Closed in the default model.
- 3-methylcrotonoylglycine + CoA + H+ → 3-methylcrotonyl-CoA + glycine in the mitochondria. MAR03772 (EC 2.3.1.13), encoded by GLYAT or GLYATL2 or GLYATL1. PMID 657530, 11406611. MetaNetX MNXR103609. Closed in the default model.
- 3-methylcrotonyl-CoA + FADH2 → FAD + isovaleryl-CoA in the mitochondria. MAR03770 (EC 1.3.8.5), encoded by ACADSB. KEGG R04095. Closed in the default model.
- 2-methylbutyryl-CoA + FAD → FADH2 + tiglyl-CoA in the mitochondria. MAR03784 (EC 1.3.8.5), encoded by ACADSB. Closed in the default model.
- H2O + O2 + sarcosine → formaldehyde + glycine + H2O2 in the peroxisome. MAR03849 (EC 1.5.3.1, 1.5.99.1), encoded by SARDH or PIPOX. Rhea 13314, 13313; KEGG R00610. Closed in the default model.
- glycine + H2O + O2 → glyoxalate + H+ + H2O2 + NH3 in the peroxisome. MAR04789 (EC 1.4.3.3), encoded by DAO. KEGG R00366; MetaNetX MNXR100352. Closed in the default model.
- alanine + glyoxalate → glycine + pyruvate in the peroxisome. MAR04791 (EC 2.6.1.44), encoded by AGXT. KEGG R00369; MetaNetX MNXR95618. Closed in the default model.
- pyruvate + serine → alanine + hydroxypyruvate in the peroxisome. MAR04467 (EC 2.6.1.51), encoded by AGXT. KEGG R00585; MetaNetX MNXR104504. Closed in the default model.
- aminoacetone + H2O + O2 → H+ + H2O2 + methylglyoxal + NH3 in the cytosol. MAR03852 (EC 1.4.3.21), encoded by AOC3. KEGG R02529; MetaNetX MNXR95149. Closed in the default model.
- H+ + methylglyoxal + NADH → D-lactaldehyde + NAD+ in the cytosol. MAR03856 (EC 1.1.1.79, 1.1.1.81), encoded by GRHPR. KEGG R02527; MetaNetX MNXR101008.
- H+ + L-2-amino-3-oxobutanoic acid → aminoacetone + CO2 in the mitochondria. MAR03860, no gene assigned. KEGG R03758; MetaNetX MNXR95851.
- 2-amino-3-oxoadipate + CoA → glycine + succinyl-CoA in the mitochondria. MAR03939 (EC 2.3.1.37), encoded by ALAS1 or ALAS2 or CPNE7. PMID 7592562. KEGG R00831. Closed in the default model.
- H2O + N-acetyl-L-alanine → acetate + alanine in the cytosol. MAR04199 (EC 3.5.1.14), encoded by ABHD14A-ACY1 or ACY1. PMID 9518469. MetaNetX MNXR103710. Closed in the default model.
- ATP + creatine → ADP + creatine-phosphate + H+ in the cytosol. MAR04584 (EC 2.7.3.2), encoded by CKM or CKMT2 or CKB or CKMT1A or CKMT1B. Closed in the default model.
- choline + NAD+ → betaine_aldehyde + H+ + NADH in the cytosol. MAR04696 (EC 1.1.99.1), encoded by CHDH. KEGG R08557; MetaNetX MNXR96697.
- betaine_aldehyde + H2O + NAD+ → betaine + 2 H+ + NADH in the cytosol. MAR04697 (EC 1.2.1.8), encoded by ALDH7A1. PMID 10505788, 7646513. KEGG R02565; MetaNetX MNXR96237. Closed in the default model.
- betaine + homocysteine → dimethylglycine + methionine in the cytosol. MAR04699 (EC 2.1.1.5), encoded by BHMT2 or BHMT. KEGG R02821; MetaNetX MNXR96250. Closed in the default model.
- betaine_aldehyde + H2O + NADP+ → betaine + 2 H+ + NADPH in the cytosol. MAR04698 (EC 1.2.1.8), encoded by ALDH7A1. PMID 10505788, 7646513. KEGG R02566; MetaNetX MNXR96238.
- alanine + glyoxalate → glycine + pyruvate in the mitochondria. MAR04788 (EC 2.6.1.44), encoded by AGXT2 or AGXT. KEGG R00369; MetaNetX MNXR95618. Closed in the default model.
- dimethylglycine + FAD + H2O → FADH2 + formaldehyde + sarcosine in the mitochondria. MAR08439 (EC 1.5.8.4), encoded by DMGDH. MetaNetX MNXR97521. Closed in the default model.
- choline + FAD → betaine_aldehyde + FADH2 in the mitochondria. MAR08441 (EC 1.1.99.1), encoded by CHDH. MetaNetX MNXR96702. Closed in the default model.
- betaine_aldehyde + H2O + NAD+ → betaine + 2 H+ + NADH in the mitochondria. MAR08440 (EC 1.2.1.8), encoded by ALDH7A1. KEGG R02565; MetaNetX MNXR96237. Closed in the default model.
- ATP + homoserine → ADP + H+ + O-phospho-L-homoserine in the cytosol. MAR09718 (EC 2.7.1.39), no gene assigned. KEGG R01771; MetaNetX MNXR100737.
- H2O + O-phospho-L-homoserine → Pi + threonine in the cytosol. MAR09486 (EC 4.2.3.1), encoded by THNSL1. KEGG R01466; MetaNetX MNXR104846.
- threonine → acetaldehyde + glycine in the cytosol. MAR04284, no gene assigned. KEGG R00751; MetaNetX MNXR104833. Closed in the default model.
- threonine → 2-oxobutyrate + H+ + NH3 in the cytosol. MAR04348 (EC 4.3.1.19), encoded by SDS or SDSL. KEGG R00996; MetaNetX MNXR104714. Closed in the default model.
- 2-oxobutyrate + CoA + NAD+ → CO2 + NADH + propanoyl-CoA in the cytosol. MAR08442 (EC 1.2.7.2), no gene assigned. MetaNetX MNXR102133. Closed in the default model.
- 6 ATP + 6 glutamate + THF → 6 ADP + 6 H+ + 6 Pi + THF-hexaglutamate in the cytosol. MAR05392 (EC 6.3.2.17), encoded by FPGS. PMID 16859665, 2645826, 2695555, 7027025, 7142207. KEGG R00942; MetaNetX MNXR105464. Closed in the default model.
- 6 H2O + THF-hexaglutamate → 6 glutamate + THF in the cytosol. MAR05393 (EC 3.4.19.9), encoded by GGH. PMID 12909365, 16859665. KEGG R04242; MetaNetX MNXR105465. Closed in the default model.
- glyoxalate + H+ + NADPH ⇌ glycolate + NADP+ in the cytosol. MAR07702 (EC 1.1.1.79, 1.1.1.81), encoded by GRHPR. KEGG R00465; MetaNetX MNXR100332.
- glycolate + O2 → glyoxalate + H2O2 in the cytosol. MAR07703 (EC 1.1.3.15), encoded by HAO1 or HAO2. KEGG R00475; MetaNetX MNXR100338. Closed in the default model.

Genes: GLYCTK, GLYAT, GLYATL2, GLYATL1, ACADSB, PHGDH, UBAC2, PSAT1, VPS29, PSPH, SHMT1, GCAT, SARDH, PIPOX, AOC3, GRHPR, SDS, SDSL, SRR, GNMT, ALAS1, ALAS2, CPNE7, AGXT, ABHD14A-ACY1, ACY1, GATM, CKM, CKMT2, CKB, CKMT1A, CKMT1B, CHDH, ALDH7A1, BHMT2, BHMT, PDPR, DMGDH, AGXT2, DAO, SHMT2, FPGS, GGH, DLD, GCSH, AMT, GLDC, HAO1, HAO2, THNSL1